One subsystem of ecModel_batch (SysBioChalmers/EnzymeConstrained_humanModels), a genome-scale metabolic model of Homo sapiens: 52 reactions and 17 genes.

- H+ [extracellular] + allopurinol [extracellular] => H+ [cytosol] + allopurinol [cytosol]. uptake of allopurinol by the enterocytes, encoded by SLC28A3.
- H2O [cytosol] + O2 [cytosol] + allopurinol [cytosol] + 9.2593e-06 prot_Q06278 [extracellular] => H2O2 [cytosol] + oxypurinol [cytosol]. oxidation of allopurinol to oxypurinol in hepatocytes (No1), encoded by AOX1.
- 3'-S-hydroxy-pravastatin [cytosol] => 3'-S-hydroxy-pravastatin [extracellular]. 3-hydroxy pravastatin exit into portal blood, no gene assigned.
- 3'-S-hydroxy-pravastatin [extracellular] => 3'-S-hydroxy-pravastatin [cytosol]. 3-hydroxy pravastatin exit into portal blood (reversible), no gene assigned.
- ATP + CoA + 3'-S-hydroxy-pravastatin => AMP + PPi + 3'-S-hydroxy-pravastatin-CoA in the cytosol. 3HPVSCOAhc, no gene assigned.
- 3'-S-hydroxy-pravastatin-CoA [cytosol] => 3'-S-hydroxy-pravastatin-CoA [peroxisome]. 3HPVSCOAitx, no gene assigned.
- 3'-S-hydroxy-pravastatin-CoA [peroxisome] => 3'-S-hydroxy-pravastatin-CoA [cytosol]. 3HPVSCOAitx (reversible), no gene assigned.
- 3'-S-hydroxy-pravastatin-CoA [cytosol] => 3'-S-hydroxy-pravastatin-CoA [mitochondria]. 3HPVSCOAitm (reversible), no gene assigned.
- 3'-S-hydroxy-pravastatin-CoA [mitochondria] => 3'-S-hydroxy-pravastatin-CoA [cytosol]. 3HPVSCOAitm, no gene assigned.
- 2 CoA + 2 FAD + 2 H2O + 2 NAD+ + 3'-S-hydroxy-pravastatin-CoA => pmet_3HPVSTETCOAhcm in the mitochondria. beta oxidation of 3-S-hydroxy-pravastatin-CoA to tatranor-CoA derivative in hepatocytes, mitochondria (arm), encoded by ACADVL or HADHA or HADHB.
- 6.825e-06 prot_P49748 [extracellular] + pmet_3HPVSTETCOAhcm [mitochondria] => 2 acetyl-CoA [mitochondria] + 2 FADH2 [mitochondria] + 2 H+ [mitochondria] + 2 NADH [mitochondria] + O2 [mitochondria] + 3'-S-hydroxy-pravastatin-tetranor-CoA [mitochondria]. beta oxidation of 3-S-hydroxy-pravastatin-CoA to tatranor-CoA derivative in hepatocytes, mitochondria (No1), encoded by ACADVL.
- 2.3837e-06 prot_P40939 [extracellular] + pmet_3HPVSTETCOAhcm [mitochondria] => 2 acetyl-CoA [mitochondria] + 2 FADH2 [mitochondria] + 2 H+ [mitochondria] + 2 NADH [mitochondria] + O2 [mitochondria] + 3'-S-hydroxy-pravastatin-tetranor-CoA [mitochondria]. beta oxidation of 3-S-hydroxy-pravastatin-CoA to tatranor-CoA derivative in hepatocytes, mitochondria (No2), encoded by HADHA.
- 1.8769e-05 prot_P55084 [extracellular] + pmet_3HPVSTETCOAhcm [mitochondria] => 2 acetyl-CoA [mitochondria] + 2 FADH2 [mitochondria] + 2 H+ [mitochondria] + 2 NADH [mitochondria] + O2 [mitochondria] + 3'-S-hydroxy-pravastatin-tetranor-CoA [mitochondria]. beta oxidation of 3-S-hydroxy-pravastatin-CoA to tatranor-CoA derivative in hepatocytes, mitochondria (No3), encoded by HADHB.
- 2 CoA + 2 H2O + 2 NAD+ + O2 + 3'-S-hydroxy-pravastatin-CoA => pmet_3HPVSTETCOAhcx in the peroxisome. beta oxidation of 3-S-hydroxy-pravastatin-CoA to tetranor-CoA in hepatocytes, peroxisomes (arm), encoded by ACAA1 or HSD17B4 or ACOX1.
- 1.8769e-05 prot_P09110 [extracellular] + pmet_3HPVSTETCOAhcx [peroxisome] => 2 acetyl-CoA [peroxisome] + 2 H+ [peroxisome] + 2 H2O2 [peroxisome] + 2 NADH [peroxisome] + 3'-S-hydroxy-pravastatin-tetranor-CoA [peroxisome]. beta oxidation of 3-S-hydroxy-pravastatin-CoA to tetranor-CoA in hepatocytes, peroxisomes (No1), encoded by ACAA1.
- 1.4172e-06 prot_P51659 [extracellular] + pmet_3HPVSTETCOAhcx [peroxisome] => 2 acetyl-CoA [peroxisome] + 2 H+ [peroxisome] + 2 H2O2 [peroxisome] + 2 NADH [peroxisome] + 3'-S-hydroxy-pravastatin-tetranor-CoA [peroxisome]. beta oxidation of 3-S-hydroxy-pravastatin-CoA to tetranor-CoA in hepatocytes, peroxisomes (No2), encoded by HSD17B4.
- 12.8601 prot_Q15067 [extracellular] + pmet_3HPVSTETCOAhcx [peroxisome] => 2 acetyl-CoA [peroxisome] + 2 H+ [peroxisome] + 2 H2O2 [peroxisome] + 2 NADH [peroxisome] + 3'-S-hydroxy-pravastatin-tetranor-CoA [peroxisome]. beta oxidation of 3-S-hydroxy-pravastatin-CoA to tetranor-CoA in hepatocytes, peroxisomes (No3), encoded by ACOX1.
- acetaminophen/paracetamol [extracellular] => acetaminophen/paracetamol [cytosol]. uptake of acetaminophen by enterocytes, no gene assigned.
- acetaminophen/paracetamol [cytosol] => acetaminophen/paracetamol [extracellular]. uptake of acetaminophen by enterocytes (reversible), no gene assigned.
- PAPS [cytosol] + acetaminophen/paracetamol [cytosol] + 0.0022401 prot_P50225 [extracellular] => H+ [cytosol] + PAP [cytosol] + sulphate-conjugate-acetaminophen [cytosol]. sulphation of acetaminophen in hepatocytes (No1), encoded by SULT1A1.
- ATP [cytosol] + H2O [cytosol] + sulphate-conjugate-acetaminophen [cytosol] => ADP [cytosol] + H+ [cytosol] + Pi [cytosol] + sulphate-conjugate-acetaminophen [extracellular]. efflux of acetaminophen-sulphate into hepatic vein, encoded by ABCC4.
- H+ [extracellular] + atorvastatin-acid [extracellular] => H+ [cytosol] + atorvastatin-acid [cytosol]. uptake of atorvastatin by enterocytes by MCT1, encoded by SLC16A1.
- H+ [cytosol] + atorvastatin-acid [cytosol] => H+ [extracellular] + atorvastatin-acid [extracellular]. uptake of atorvastatin by enterocytes by MCT1 (reversible), encoded by SLC16A1.
- fluvastatin [cytosol] => fluvastatin [extracellular]. efflux of fluvastatin from enterocytes into portal blood, no gene assigned.
- fluvastatin [extracellular] => fluvastatin [cytosol]. efflux of fluvastatin from enterocytes into portal blood (reversible), no gene assigned.
- fluvastatin [cytosol] => fluvastatin [peroxisome]. FVSitx, no gene assigned.
- fluvastatin [peroxisome] => fluvastatin [cytosol]. FVSitx (reversible), no gene assigned.
- ATP + CoA + fluvastatin => AMP + PPi + fluvastatin-CoA form in the cytosol. FVSCOAhc, no gene assigned.
- fluvastatin-CoA form [cytosol] => fluvastatin-CoA form [peroxisome]. FVSCOAitx, no gene assigned.
- fluvastatin-CoA form [peroxisome] => fluvastatin-CoA form [cytosol]. FVSCOAitx (reversible), no gene assigned.
- 4 CoA + 2 H2O + 4 NAD+ + NADPH + 2 O2 + fluvastatin-CoA form => pmet_PROFVSCOAhc in the peroxisome. beta oxidation (4 cycles) & CYP oxidation of fluvastatin-CoA to des-isoproylpropionic-acid-fluvastatin-CoA in hepatocytes (arm), encoded by ACAA1 or HSD17B4 or ACOX1.
- 1.8769e-05 prot_P09110 [extracellular] + pmet_PROFVSCOAhc [peroxisome] => 4 acetyl-CoA [peroxisome] + 3 H+ [peroxisome] + 2 H2O2 [peroxisome] + 4 NADH [peroxisome] + NADP+ [peroxisome] + des-isoproylpropionic-acid-fluvastatin-CoA [peroxisome]. beta oxidation (4 cycles) & CYP oxidation of fluvastatin-CoA to des-isoproylpropionic-acid-fluvastatin-CoA in hepatocytes (No1), encoded by ACAA1.
- 1.4172e-06 prot_P51659 [extracellular] + pmet_PROFVSCOAhc [peroxisome] => 4 acetyl-CoA [peroxisome] + 3 H+ [peroxisome] + 2 H2O2 [peroxisome] + 4 NADH [peroxisome] + NADP+ [peroxisome] + des-isoproylpropionic-acid-fluvastatin-CoA [peroxisome]. beta oxidation (4 cycles) & CYP oxidation of fluvastatin-CoA to des-isoproylpropionic-acid-fluvastatin-CoA in hepatocytes (No2), encoded by HSD17B4.
- 12.8601 prot_Q15067 [extracellular] + pmet_PROFVSCOAhc [peroxisome] => 4 acetyl-CoA [peroxisome] + 3 H+ [peroxisome] + 2 H2O2 [peroxisome] + 4 NADH [peroxisome] + NADP+ [peroxisome] + des-isoproylpropionic-acid-fluvastatin-CoA [peroxisome]. beta oxidation (4 cycles) & CYP oxidation of fluvastatin-CoA to des-isoproylpropionic-acid-fluvastatin-CoA in hepatocytes (No3), encoded by ACOX1.
- CoA + H2O + NAD+ + fluvastatin => pmet_DEOXFVShc in the peroxisome. formation of deoxy-fluvastatin-dinor (arm), encoded by ACAA1 or HSD17B4 or ACOX1.
- 1.8769e-05 prot_P09110 [extracellular] + pmet_DEOXFVShc [peroxisome] => acetyl-CoA [peroxisome] + H+ [peroxisome] + H2O2 [peroxisome] + NADH [peroxisome] + deoxy-fluvastatin-dinor [peroxisome]. formation of deoxy-fluvastatin-dinor (No1), encoded by ACAA1.
- 1.4172e-06 prot_P51659 [extracellular] + pmet_DEOXFVShc [peroxisome] => acetyl-CoA [peroxisome] + H+ [peroxisome] + H2O2 [peroxisome] + NADH [peroxisome] + deoxy-fluvastatin-dinor [peroxisome]. formation of deoxy-fluvastatin-dinor (No2), encoded by HSD17B4.
- 12.8601 prot_Q15067 [extracellular] + pmet_DEOXFVShc [peroxisome] => acetyl-CoA [peroxisome] + H+ [peroxisome] + H2O2 [peroxisome] + NADH [peroxisome] + deoxy-fluvastatin-dinor [peroxisome]. formation of deoxy-fluvastatin-dinor (No3), encoded by ACOX1.
- ibuprofen-R [extracellular] => ibuprofen-R [cytosol]. passive diffusion of ibuprofen_R, no gene assigned.
- ibuprofen-R [cytosol] => ibuprofen-R [extracellular]. passive diffusion of ibuprofen_R (reversible), no gene assigned.
- ATP [cytosol] + CoA [cytosol] + ibuprofen-R [cytosol] + 0.0095785 prot_P33121 [extracellular] => AMP [cytosol] + PPi [cytosol] + ibuprofen-CoA-R form [cytosol]. thioesterification of ibuprofen_R in hepatocytes (No1), encoded by ACSL1.
- ibuprofen-CoA-R form [cytosol] + 4.5612e-06 prot_Q9UHK6 [extracellular] => ibuprofen-CoA-S form [cytosol]. chiral conversion of R to S form of iburpofen in hepatocytes (No1), encoded by AMACR.
- H2O + ibuprofen-CoA-S form => pmet_IBUP_SACOT2 in the cytosol. hydrolysis of ibuprofen-CoA in hepatocytes (arm), encoded by ACOT8 or ACOT2.
- 1.5964e-07 prot_O14734 [extracellular] + pmet_IBUP_SACOT2 [cytosol] => CoA [cytosol] + H+ [cytosol] + ibuprofen-S [cytosol]. hydrolysis of ibuprofen-CoA in hepatocytes (No1), encoded by ACOT8.
- 8.4175e-07 prot_P49753 [extracellular] + pmet_IBUP_SACOT2 [cytosol] => CoA [cytosol] + H+ [cytosol] + ibuprofen-S [cytosol]. hydrolysis of ibuprofen-CoA in hepatocytes (No2), encoded by ACOT2.
- ibuprofen-CoA-S form [cytosol] + 4.5612e-06 prot_Q9UHK6 [extracellular] => ibuprofen-CoA-R form [cytosol]. chiral conversion of R to S form of iburpofen in hepatocytes (reversible) (No1), encoded by AMACR.
- H2O [endoplasmic reticulum] + cerivastatin-M1-glucuronide [endoplasmic reticulum] + 1.0064e-06 prot_P08236 [extracellular] => glucuronate [endoplasmic reticulum] + cerivastatin-M1 [endoplasmic reticulum]. beta-glucuronidase of cerivastatin-M1-glucuronide to M1 form (No1), encoded by GUSB.
- UDP-glucuronate [endoplasmic reticulum] + cerivastatin-M1 [endoplasmic reticulum] + 1.9399e-07 prot_P22309 [extracellular] => H+ [endoplasmic reticulum] + UDP [endoplasmic reticulum] + cerivastatin-M1-glucuronide [endoplasmic reticulum]. glucuronidation of cerivastatin-M1 (No1), encoded by UGT1A1.
- H2O [endoplasmic reticulum] + cerivastatin-M23-glucuronide [endoplasmic reticulum] + 1.0064e-06 prot_P08236 [extracellular] => glucuronate [endoplasmic reticulum] + cerivastatin-M23 [endoplasmic reticulum]. beta-glucuronidase of cerivastatin-M23-glucuronide to M23 form (No1), encoded by GUSB.
- UDP-glucuronate [endoplasmic reticulum] + cerivastatin-M23 [endoplasmic reticulum] + 1.9399e-07 prot_P22309 [extracellular] => H+ [endoplasmic reticulum] + UDP [endoplasmic reticulum] + cerivastatin-M23-glucuronide [endoplasmic reticulum]. glucuronidation of cerivastatin-M23 (No1), encoded by UGT1A1.
- H2O [endoplasmic reticulum] + simvastatin-acyl-glucuronide [endoplasmic reticulum] + 1.0064e-06 prot_P08236 [extracellular] => glucuronate [endoplasmic reticulum] + H+ [endoplasmic reticulum] + simvastatin dihydroxy acid form [endoplasmic reticulum]. beta-glucuronidation of simvastatin-acyl-glucuronide to simvastatin dihydroxy acid form (No1), encoded by GUSB.
- UDP-glucuronate [endoplasmic reticulum] + simvastatin dihydroxy acid form [endoplasmic reticulum] + 1.9399e-07 prot_P22309 [extracellular] => UDP [endoplasmic reticulum] + simvastatin-acyl-glucuronide [endoplasmic reticulum]. glucuronidation of the open acid form of simvastatin (No1), encoded by UGT1A1.

Genes: SLC28A3, SLC16A1, ABCC4, ACADVL, HADHA, HADHB, ACAA1, HSD17B4, ACOX1, SULT1A1, AOX1, GUSB, UGT1A1, ACSL1, AMACR, ACOT8, ACOT2

Subsystem: Drug metabolism